Drug metabolism in Streptococcus agalactiae GB00614
Subsystem of AGORA2 Streptococcus agalactiae GB00614, a genome-scale metabolic model of Streptococcus agalactiae GB00614, version 2.01. It holds 174 reactions and 4 genes.

- 1-hydroxy S-ibuprofen-glucuronide + Water => 1-hydroxy S-ibuprofen + D-glucuronate + proton in the cytosol. 1-hydroxy S-ibuprofen beta-glucuronidase, encoded by 1154924.3.1127_56.peg.
- 1-OH-midazolam-glucuronide + Water => 1-OH-midazolam + D-glucuronate in the cytosol. 1-OH-midazolam-glucuronide beta-glucuronidase, encoded by 1154924.3.1127_56.peg.
- 2-hydroxy-atorvastatin-acyl-glucuronide + Water => 2-hydroxy-atorvastatin-acid / ortho-hydroxy-atorvastatin acid + D-glucuronate + proton in the cytosol. 2-hydroxy-atorvastatin-acyl-glucuronide beta-glucuronidase, encoded by 1154924.3.1127_56.peg.
- 2-hydroxy-atorvastatin-lactone-glucuronide + Water => 2-hydroxy-atorvastatin-lactone / ortho-hydroxy-atorvastatin lactone + D-glucuronate in the cytosol. 2-hydroxy-atorvastatin-lactone-glucuronide beta-glucuronidase, encoded by 1154924.3.1127_56.peg.
- 2-hydroxy S-ibuprofen-glucuronide + Water => 2-hydroxy-S-ibuprofen + D-glucuronate + proton in the cytosol. 2-hydroxy-S-ibuprofen beta-glucuronidase, encoded by 1154924.3.1127_56.peg.
- 2-Hydroxy Carbamazepine Glucuronide + Water => 2-Hydroxycarbamazepine + D-glucuronate in the cytosol. 2-Hydroxy Carbamazepine Glucuronide beta-glucuronidase, encoded by 1154924.3.1127_56.peg.
- 2-Hydroxymetronidazole Glucuronide + Water => 2-Hydroxymetronidazole + D-glucuronate in the cytosol. 2-Hydroxymetronidazole Glucuronide beta-glucuronidase, encoded by 1154924.3.1127_56.peg.
- 3-hydroxy S-ibuprofen-glucuronide + Water => 3-hydroxy S-ibuprofen + D-glucuronate + proton in the cytosol. 3-hydroxy S-ibuprofen beta-glucuronidase, encoded by 1154924.3.1127_56.peg.
- 3-Hydroxy Carbamazepine Glucuronide + Water => 3-Hydroxycarbamazepine + D-glucuronate in the cytosol. 3-Hydroxy Carbamazepine Glucuronide beta-glucuronidase, encoded by 1154924.3.1127_56.peg.
- 3-Hydroxydesloratadine Glucuronide + Water => 3-Hydroxydesloratadine + D-glucuronate in the cytosol. 3-Hydroxydesloratadine Glucuronide beta-glucuronidase, encoded by 1154924.3.1127_56.peg.
- 3-Hydroxy N-Desethylamiodarone Glucuronide (3-Hydroxy_MDEA_Glc) (M15) + Water => 3-Hydroxy N-Desethylamiodarone (3-Hydroxy_MDEA) (M8) + D-glucuronate in the cytosol. 3-Hydroxy N-Desethylamiodarone Glucuronide (3-Hydroxy_MDEA_Glc) (M15) beta-glucuronidase, encoded by 1154924.3.1127_56.peg.
- 3-Hydroxymorphinan O-Glucuronide + Water => 3-Hydroxymorphinan + D-glucuronate in the cytosol. 3-Hydroxymorphinan O-Glucuronide beta-glucuronidase, encoded by 1154924.3.1127_56.peg.
- 4-Dehydroxytempol 1-O-Glucuronide + Water => 4-Dehydroxytempol + D-glucuronate + proton in the cytosol. 4-Dehydroxytempol 1-O-Glucuronide beta-glucuronidase, encoded by 1154924.3.1127_56.peg.
- 4-OH-midazolam-glucuronide + Water => 4-OH-midazolam + D-glucuronate in the cytosol. 4-OH-midazolam-glucuronide beta-glucuronidase, encoded by 1154924.3.1127_56.peg.
- 4-Hydroxydiclofenac Glucuronide + Water => 4-Hydroxydiclofenac + D-glucuronate + proton in the cytosol. 4-Hydroxydiclofenac Glucuronide beta-glucuronidase, encoded by 1154924.3.1127_56.peg.
- 4-Hydroxybenzyl Ketoprofen Glucuronide + Water => 4-Hydroxybenzyl Ketoprofen + D-glucuronate + proton in the cytosol. 4-Hydroxybenzyl Ketoprofen Glucuronide beta-glucuronidase, encoded by 1154924.3.1127_56.peg.
- 4-Hydroxy Levamisole Glucuronide + Water => 4-Hydroxy Levamisole (M1) + D-glucuronate in the cytosol. 4-Hydroxy Levamisole Glucuronide beta-glucuronidase, encoded by 1154924.3.1127_56.peg.
- 4-Hydroxymethamphetamine Glucuronide + Water => 4-Hydroxymethamphetamine + D-glucuronate + proton in the cytosol. 4-Hydroxymethamphetamine Glucuronide beta-glucuronidase, encoded by 1154924.3.1127_56.peg.
- 4-Hydroxypropranolol Glucuronide + Water => 4-Hydroxypropanolol + D-glucuronate in the cytosol. 4-Hydroxypropranolol Glucuronide beta-glucuronidase, encoded by 1154924.3.1127_56.peg.
- 4-Hydroxy Triazolam Glucuronide + Water => 4-Hydroxytriazolam + D-glucuronate in the cytosol. 4-Hydroxy Triazolam Glucuronide beta-glucuronidase, encoded by 1154924.3.1127_56.peg.
- 4-Hydroxyvoriconazole Glucuronide + Water => 4-Hydroxyvoriconazole + D-glucuronate + proton in the cytosol. 4-Hydroxyvoriconazole Glucuronide beta-glucuronidase, encoded by 1154924.3.1127_56.peg.
- 5-hydroxy-fluvastatin-glucuronide + Water => 5-hydroxy-fluvastatin + D-glucuronate in the cytosol. 5-hydroxy-fluvastatin-glucuronide beta-glucuronidase, encoded by 1154924.3.1127_56.peg.
- 5-Hydroxy-Sulfapyridine-O-Glucuronide + Water => 5-Hydroxy-Sulfapyridine + D-glucuronate + proton in the cytosol. 5-Hydroxy-Sulfapyridine-O-Glucuronide beta-glucuronidase, encoded by 1154924.3.1127_56.peg.
- 6-beta-OH-gliclazide-glucuronide + Water => 6-beta-OH-gliclazide + D-glucuronate in the cytosol. 6-beta-OH-gliclazide-glucuronide beta-glucuronidase, encoded by 1154924.3.1127_56.peg.
- 6-hydroxy-fluvastatin-glucuronide + Water => 6-hydroxy-fluvastatin + D-glucuronate in the cytosol. 6-hydroxy-fluvastatin-glucuronide beta-glucuronidase, encoded by 1154924.3.1127_56.peg.
- 7-beta-OH-gliclazide-glucuronide + Water => 7-beta-OH-gliclazide + D-glucuronate in the cytosol. 7-beta-OH-gliclazide beta-glucuronidase, encoded by 1154924.3.1127_56.peg.
- 7-hydroxy-Efavirenz Glucuronide + Water => 7-hydroxy-Efavirenz + D-glucuronate + proton in the cytosol. 7-hydroxy-Efavirenz Glucuronide beta-glucuronidase, encoded by 1154924.3.1127_56.peg.
- 8,14-Dihydroxyefavirenz Glucuronide + Water => 8,14-Dihydroxyefavirenz + D-glucuronate + proton in the cytosol. 8 14-Dihydroxyefavirenz Glucuronide beta-glucuronidase, encoded by 1154924.3.1127_56.peg.
- 8-hydroxy-Efavirenz Glucuronide + Water => 8-hydroxy-Efavirenz + D-glucuronate + proton in the cytosol. 8-hydroxy-Efavirenz Glucuronide beta-glucuronidase, encoded by 1154924.3.1127_56.peg.
- Acetaminophen glucuronide + Water => acetaminophen/ paracetamol + D-glucuronate in the cytosol. Acetaminophen glucuronide beta-glucuronidase, encoded by 1154924.3.1127_56.peg.
- Acetaminophen Glucuronide + Water => acetaminophen/ paracetamol + D-glucuronate in the cytosol. Acetaminophen Glucuronide beta-glucuronidase, encoded by 1154924.3.1127_56.peg.
- Acetyl 4-Aminobenzoylglycine Glucuronide + Water => Acetyl 4-Aminobenzoylglycine + D-glucuronate in the cytosol. Acetyl 4-Aminobenzoylglycine Glucuronide beta-glucuronidase, encoded by 1154924.3.1127_56.peg.
- 4-Hydroxyalprazolam Glucuronide + Water => 4-Hydroxyalprazolam + D-glucuronate in the cytosol. 4-Hydroxyalprazolam Glucuronide beta-glucuronidase, encoded by 1154924.3.1127_56.peg.
- Alpha-Hydroxyalprazolam Glucuronide + Water => Alpha-Hydroxyalprazolam + D-glucuronate in the cytosol. Alpha-Hydroxyalprazolam Glucuronide beta-glucuronidase, encoded by 1154924.3.1127_56.peg.
- Desmethylalfentanil Glucuronide (AM14 Glucuronide) + Water => Desmethylalfentanil (AM14) + D-glucuronate + proton in the cytosol. Desmethylalfentanil Glucuronide (AM14 Glucuronide) beta-glucuronidase, encoded by 1154924.3.1127_56.peg.
- AM1c-glucuronide (cyclosporine) + Water => AM1c (cyclosporine) + D-glucuronate in the cytosol. AM1c-glucuronide (cyclosporine) beta-glucuronidase, encoded by 1154924.3.1127_56.peg.
- N-(4-Hydroxyphenyl)Propanamide Glucuronide (AM5 Glucuronide) + Water => N-(4-Hydroxyphenyl)Propanamide (AM5) + D-glucuronate + proton in the cytosol. N-(4-Hydroxyphenyl)Propanamide Glucuronide (AM5 Glucuronide) beta-glucuronidase, encoded by 1154924.3.1127_56.peg.
- Desmethylnoralfentanil Glucuronide (AM6 Glucuronide) + Water => Desmethylnoralfentanil (AM6) + D-glucuronate + proton in the cytosol. Desmethylnoralfentanil Glucuronide (AM6 Glucuronide) beta-glucuronidase, encoded by 1154924.3.1127_56.peg.
- Carboxylamiodarone Glucuronide (M19) + Water => Carboxylamiodarone (M12) + D-glucuronate + proton in the cytosol. Carboxylamiodarone Glucuronide (M19) beta-glucuronidase, encoded by 1154924.3.1127_56.peg.
- Amiodarone Glucuronide (M16) + Water => Amiodarone + D-glucuronate + proton in the cytosol. Amiodarone Glucuronide (M16) beta-glucuronidase, encoded by 1154924.3.1127_56.peg.
- Amantadine M6 Glucuronide + Water => Oxidation Product Of M3 M6 + D-glucuronate in the cytosol. Amantadine M6 Glucuronide beta-glucuronidase, encoded by 1154924.3.1127_56.peg.
- 4-Aminobenzoylglycine Glucuronide + Water => 4-Aminobenzoylglycine + D-glucuronate in the cytosol. 4-Aminobenzoylglycine Glucuronide beta-glucuronidase, encoded by 1154924.3.1127_56.peg.
- atorvastatin-acyl-glucuronide / G2 => atorvastatin-lactone + D-glucuronate in the cytosol. atorvastatin-acyl-glucuronide / G2 beta-glucuronidase, encoded by 1154924.3.1127_56.peg.
- atorvastatin-ether-glucuronide -G1 + 2 Water => atorvastatin-acid + 2 D-glucuronate in the cytosol. atorvastatin-ether-glucuronide -G1 beta-glucuronidase, encoded by 1154924.3.1127_56.peg.
- atorvastatin-lactone-ether-glucuronide / G3 + Water => atorvastatin-lactone + D-glucuronate in the cytosol. atorvastatin-lactone-ether-glucuronide / G3 beta-glucuronidase, encoded by 1154924.3.1127_56.peg.
- Bis-(P-Hydroxy-Phenyl)-Pyridyl-2-Methane Glucuronide + Water => (Bis-(P-Hydroxyphenyl)-Pyridyl-2-Methane + D-glucuronate + proton in the cytosol. Bis-(P-Hydroxy-Phenyl)-Pyridyl-2-Methane Glucuronide beta-glucuronidase, encoded by 1154924.3.1127_56.peg.
- BILR M10 + Water => BILR 355 + D-glucuronate + proton in the cytosol. BILR M10 beta-glucuronidase, encoded by 1154924.3.1127_56.peg.
- BILR M12 + Water => BILR M7 + D-glucuronate + proton in the cytosol. BILR M12 beta-glucuronidase, encoded by 1154924.3.1127_56.peg.
- BILR M15 + Water => BILR M14 + D-glucuronate + proton in the cytosol. BILR M15 beta-glucuronidase, encoded by 1154924.3.1127_56.peg.
- BILR M16 + Water => BILR 355 + D-glucuronate + proton in the cytosol. BILR M16 beta-glucuronidase, encoded by 1154924.3.1127_56.peg.
- Bosentan Glucuronide + Water => Bosentan + D-glucuronate + proton in the cytosol. Bosentan Glucuronide beta-glucuronidase, encoded by 1154924.3.1127_56.peg.
- Benzoic Acid Glucuronide + Water => benzoate + D-glucuronate + proton in the cytosol. Benzoic Acid Glucuronide beta-glucuronidase, encoded by 1154924.3.1127_56.peg.
- S-carboxy ibuprofen glucuronide + Water => S-carboxy ibuprofen + D-glucuronate + proton in the cytosol. S-carboxy ibuprofen beta-glucuronidase, encoded by 1154924.3.1127_56.peg.
- Carbamazepine Glucuronide + Water => Carbamazepine + D-glucuronate in the cytosol. Carbamazepine Glucuronide beta-glucuronidase, encoded by 1154924.3.1127_56.peg.
- CD6168 Glucuronide + Water => CD6168 + D-glucuronate + 2 proton in the cytosol. CD6168 Glucuronide beta-glucuronidase, encoded by 1154924.3.1127_56.peg.
- Chloramphenicol 3-Glucuronide + Water => Chloramphenicol + D-glucuronate in the cytosol. Chloramphenicol 3-Glucuronide beta-glucuronidase, encoded by 1154924.3.1127_56.peg.
- Chloramphenicol + proton + Nicotinamide adenine dinucleotide phosphate - reduced <=> Water + Nicotinamide adenine dinucleotide phosphate + Nitrosochloramphenicol in the cytosol. Chloramphenicol Microbiota nitroreduction, encoded by 1154924.3.1416.peg.
- Carboxycelecoxib Glucuronide + Water => Carboxycelecoxib + D-glucuronate + proton in the cytosol. Carboxycelecoxib Glucuronide beta-glucuronidase, encoded by 1154924.3.1127_56.peg.
- Celecoxib Glucuronide + Water => Celecoxib + D-glucuronate in the cytosol. Celecoxib Glucuronide beta-glucuronidase, encoded by 1154924.3.1127_56.peg.
- Clopidogrel Acyl-Beta-D-Glucuronide + Water => Clopidogrel Carboxylic Acid + D-glucuronate in the cytosol. Clopidogrel Acyl-Beta-D-Glucuronide beta-glucuronidase, encoded by 1154924.3.1127_56.peg.
- cerivastatin-M1-glucuronide + Water => cerivastatin-M1 + D-glucuronate in the cytosol. cerivastatin-M1-glucuronide beta-glucuronidase, encoded by 1154924.3.1127_56.peg.
- cerivastatin-M23-glucuronide + Water => cerivastatin-M23 + D-glucuronate in the cytosol. cerivastatin-M23-glucuronide beta-glucuronidase, encoded by 1154924.3.1127_56.peg.
- Clonazepam + 3 proton + 3 Nicotinamide adenine dinucleotide phosphate - reduced <=> 7-Aminoclonazepam + 2 Water + 3 Nicotinamide adenine dinucleotide phosphate in the cytosol. Clonazepam Microbiota nitroreduction, encoded by 1154924.3.1416.peg.
- Deaminated Amiodarone Glucuronide (M14) + Water => Deaminated Amiodarone (M5) + D-glucuronate in the cytosol. Deaminated Amiodarone Glucuronide (M14) beta-glucuronidase, encoded by 1154924.3.1127_56.peg.
- Diclofenac Acyl Glucuronide + Water => Diclofenac + D-glucuronate + proton in the cytosol. Diclofenac Acyl Glucuronide beta-glucuronidase, encoded by 1154924.3.1127_56.peg.
- Di-N-Desethylamiodarone Glucuronide Conjugate (DDEA_Glc) + Water => Di-N-Desethylamiodarone (DDEA) + D-glucuronate in the cytosol. Di-N-Desethylamiodarone Glucuronide Conjugate (DDEA_Glc) beta-glucuronidase, encoded by 1154924.3.1127_56.peg.
- Desmethylastemozole Glucuronide + Water => Desmethylastemizole + D-glucuronate in the cytosol. Desmethylastemozole Glucuronide beta-glucuronidase, encoded by 1154924.3.1127_56.peg.
- Gemcitabine + Water + proton => 2,2-Difluorodeoxyuridine + Ammonium in the cytosol. Cytidine Deaminase (Gemcitabine), encoded by 1154924.3.175.peg or 1154924.3.851.peg.
- Digoxin 16-Glucuronide + Water => Digoxin + D-glucuronate + proton in the cytosol. Digoxin 16-Glucuronide beta-glucuronidase, encoded by 1154924.3.1127_56.peg.
- Deleobuvir Glucuronide + Water => Deleobuvir + D-glucuronate + 2 proton in the cytosol. Deleobuvir Glucuronide beta-glucuronidase, encoded by 1154924.3.1127_56.peg.
- Donepezil Metabolite M11 + Water => 6-O-Desmethyldonepezil + D-glucuronate in the cytosol. Donepezil Metabolite M11 beta-glucuronidase, encoded by 1154924.3.1127_56.peg.
- Donepezil Metabolite M12 + Water => 5-O-Desmethyl Donepezil + D-glucuronate in the cytosol. Donepezil Metabolite M12 beta-glucuronidase, encoded by 1154924.3.1127_56.peg.
- Donepezil Metabolite M13 + Water => Donepezil Metabolite M9 + D-glucuronate in the cytosol. Donepezil Metabolite M13 beta-glucuronidase, encoded by 1154924.3.1127_56.peg.
- Donepezil Metabolite M14 + Water => Donepezil Metabolite M9 + D-glucuronate in the cytosol. Donepezil Metabolite M14 beta-glucuronidase, encoded by 1154924.3.1127_56.peg.
- Etravarine Dihydroxylated Glucuronide + Water => Etravarine Dihydroxylated (M4, M5, M6) + D-glucuronate + proton in the cytosol. Etravarine Dihydroxylated Glucuronide beta-glucuronidase, encoded by 1154924.3.1127_56.peg.
- Dihydroxyvoriconazole Glucuronide + Water => Dihydroxyvoriconazole + D-glucuronate + proton in the cytosol. Dihydroxyvoriconazole Glucuronide beta-glucuronidase, encoded by 1154924.3.1127_56.peg.
- Dextrorphan O-Glucuronide + Water => Dextrorphan + D-glucuronate + proton in the cytosol. Dextrorphan O-Glucuronide beta-glucuronidase, encoded by 1154924.3.1127_56.peg.
- Efavirenz Glucuronide + Water => Efavirenz + D-glucuronate + proton in the cytosol. Efavirenz Glucuronide beta-glucuronidase, encoded by 1154924.3.1127_56.peg.
- Eltrombopag Glucuronide (M2) + Water => Eltrombopag + D-glucuronate + proton in the cytosol. Eltrombopag Glucuronide (M2) beta-glucuronidase, encoded by 1154924.3.1127_56.peg.
- Eltrombopag M4 (Glucuronide Conjugate) + Water => D-glucuronate + proton + Sb_Y (Intermediate Of M4) in the cytosol. Eltrombopag M4 (Glucuronide Conjugate) beta-glucuronidase, encoded by 1154924.3.1127_56.peg.
- 17beta-estradiol 3-glucosiduronic acid + Water => Estradiol c + D-glucuronate + proton in the cytosol. Estradiol-17-glucuronide beta-glucuronidase, encoded by 1154924.3.1127_56.peg.
- 16-Glucuronide-estriol + Water => Estriol c + D-glucuronate + proton in the cytosol. Estriol-16-glucuronide beta-glucuronidase, encoded by 1154924.3.1127_56.peg.
- estrone 3-glucosiduronic acid + Water => Estrone cytosol + D-glucuronate + proton in the cytosol. Estrone-3-glucuronide beta-glucuronidase, encoded by 1154924.3.1127_56.peg.
- Ezetimibe Glucuronide + Water => Ezetimibe + D-glucuronate in the cytosol. Ezetimibe Glucuronide beta-glucuronidase, encoded by 1154924.3.1127_56.peg.
- fluvstatin-glucuronide + Water => fluvastatin + D-glucuronate in the cytosol. fluvstatin-glucuronide beta-glucuronidase, encoded by 1154924.3.1127_56.peg.
- des-isopropyl-dihydro-fluvastatin-tetranor-glucuronide + Water => des-isopropyl-dihydro-fluvastatin-tetranor + D-glucuronate in the cytosol. des-isopropyl-dihydro-fluvastatin-tetranor-glucuronide beta-glucuronidase, encoded by 1154924.3.1127_56.peg.
- Galantamine Glucuronide + Water => D-glucuronate + Galantamine in the cytosol. Galantamine Glucuronide beta-glucuronidase, encoded by 1154924.3.1127_56.peg.
- Gemfibrozil 1-O-Beta-Glucuronide + Water => D-glucuronate + Gemfibrozil + proton in the cytosol. Gemfibrozil 1-O-Beta-Glucuronide beta-glucuronidase, encoded by 1154924.3.1127_56.peg.
- M3 Glucuronide + Water => D-glucuronate + Gemfibrozil M3 (Benzoic Acid Metabolite) + proton in the cytosol. M3 Glucuronide beta-glucuronidase, encoded by 1154924.3.1127_56.peg.
- M2 Glucuronide + Water => D-glucuronate + Gemfibrozil M2 (Benzyl Alcohol Metabolite) + proton in the cytosol. M2 Glucuronide beta-glucuronidase, encoded by 1154924.3.1127_56.peg.
- M1 Glucuronide + Water => D-glucuronate + Gemfibrozil M1 (4-Ring Hydroxylated Metabolite) + proton in the cytosol. M1 Glucuronide beta-glucuronidase, encoded by 1154924.3.1127_56.peg.
- glucuronide-thiomethyl-acetaminophen conjugate + Water => D-glucuronate + thiomethyl-conjugate-acetaminophen in the cytosol. glucuronide-thiomethyl-acetaminophen conjugate beta-glucuronidase, encoded by 1154924.3.1127_56.peg.
- Water + Hesperetin 3,7-Diglucuronide => D-glucuronate + Hesperetin 7-O-Glucuronide (Aglycone Of Hesperidin) in the cytosol. Hesperetin 3 7-Diglucuronide beta-glucuronidase, encoded by 1154924.3.1127_56.peg.
- Water + Hesperetin 7-O-Glucuronide (Aglycone Of Hesperidin) => D-glucuronate + Hesperetin in the cytosol. Hesperetin 7-O-Glucuronide (Aglycone Of Hesperidin) beta-glucuronidase, encoded by 1154924.3.1127_56.peg.
- Water + Hesperetin 3,7-Diglucuronide => D-glucuronate + Hesperetin 3-O-Glucuronide (Aglycone Of Hesperidin) in the cytosol. Hesperetin 3 7-Diglucuronide beta-glucuronidase, encoded by 1154924.3.1127_56.peg.
- Water + Hesperetin 3-O-Glucuronide (Aglycone Of Hesperidin) => D-glucuronate + Hesperetin in the cytosol. Hesperetin 3-O-Glucuronide (Aglycone Of Hesperidin) beta-glucuronidase, encoded by 1154924.3.1127_56.peg.
- Water + Hesperetin 3-O-Glucuronide 7-Sulfate => D-glucuronate + proton + Hesperetin 7-O-Sulfate in the cytosol. Hesperetin 3-O-Glucuronide 7-Sulfate beta-glucuronidase, encoded by 1154924.3.1127_56.peg.
- Water + Hesperetin 7-O-Glucuronide 3-Sulfate => D-glucuronate + proton + Hesperetin 3-O-Sulfate in the cytosol. Hesperetin 7-O-Glucuronide 3-Sulfate beta-glucuronidase, encoded by 1154924.3.1127_56.peg.
- Water + ibuprofen acyl glucuronide => D-glucuronate + proton + ibuprofen-S in the cytosol. ibuprofen acyl glucuronide beta-glucuronidase, encoded by 1154924.3.1127_56.peg.
- Water + Indomethacin Glucuronide => D-glucuronate + proton + Indomethacin in the cytosol. Indomethacin Glucuronide beta-glucuronidase, encoded by 1154924.3.1127_56.peg.
- Water + Indanyl Glucuronide M1 => D-glucuronate + proton + Indinavir in the cytosol. Indanyl Glucuronide M1 beta-glucuronidase, encoded by 1154924.3.1127_56.peg.
- Water + Isosorbide 5-Mononitrate 2-Beta-D-Glucuronide => D-glucuronate + Isosorbide 5-Mononitrate in the cytosol. Isosorbide 5-Mononitrate 2-Beta-D-Glucuronide beta-glucuronidase, encoded by 1154924.3.1127_56.peg.
- Water + Ketoprofen Glucuronide => D-glucuronate + proton + Ketoprofen (2-(3-Benzoylphenyl)Propionic Acid) in the cytosol. Ketoprofen Glucuronide beta-glucuronidase, encoded by 1154924.3.1127_56.peg.
- Water + Losartan-N1-glucuronide => D-glucuronate + proton + Losartan in the cytosol. Losartan-N1-glucuronide beta-glucuronidase, encoded by 1154924.3.1127_56.peg.
- Water + Losartan-M4 (glucuronide derivative) => D-glucuronate + proton + Losartan-E3174/ losartan-M6 in the cytosol. Losartan-M4 (glucuronide derivative) beta-glucuronidase, encoded by 1154924.3.1127_56.peg.
- Water + Losartan-N2-glucuronide / Losartan-M7 => D-glucuronate + proton + Losartan in the cytosol. Losartan-N2-glucuronide / Losartan-M7 beta-glucuronidase, encoded by 1154924.3.1127_56.peg.
- Water + Midazolam-Glucuronide => D-glucuronate + proton + Midazolam in the cytosol. Midazolam-glucuronide beta-glucuronidase, encoded by 1154924.3.1127_56.peg.
- Water + Midazolam Glucuronide => D-glucuronate + Midazolam in the cytosol. Midazolam Glucuronide beta-glucuronidase, encoded by 1154924.3.1127_56.peg.
- Water + Misonidazole Glucuronide => D-glucuronate + Misonidazole in the cytosol. Misonidazole Glucuronide beta-glucuronidase, encoded by 1154924.3.1127_56.peg.
- Water + Morphine 3-Glucuronide => D-glucuronate + proton + Morphine in the cytosol. Morphine 3-Glucuronide beta-glucuronidase, encoded by 1154924.3.1127_56.peg.
- Water + Morphine 6-Glucuronide => D-glucuronate + proton + Morphine in the cytosol. Morphine 6-Glucuronide beta-glucuronidase, encoded by 1154924.3.1127_56.peg.
- Water + Metronidazole Beta-D-Glucuronide => D-glucuronate + Metronidazole in the cytosol. Metronidazole Beta-D-Glucuronide beta-glucuronidase, encoded by 1154924.3.1127_56.peg.
- Water + Nisoldipine (M5) Glucuronide => D-glucuronate + proton + Nisoldipine (M5) in the cytosol. Nisoldipine (M5) Glucuronide beta-glucuronidase, encoded by 1154924.3.1127_56.peg.
- Water + proton + Norverapamil Glucuronide => D-glucuronate + Norverapamil in the cytosol. Norverapamil Glucuronide beta-glucuronidase, encoded by 1154924.3.1127_56.peg.
- 3 proton + 3 Nicotinamide adenine dinucleotide phosphate - reduced + Nitrazepam, Benzalin, Neozepam <=> 7-Amino Nitrozepam + 2 Water + 3 Nicotinamide adenine dinucleotide phosphate in the cytosol. Nitrazepam Microbiota nitroreduction, encoded by 1154924.3.1416.peg.
- N-Hydroxylated Phenacetin Glucuronide + Water => N-Hydroxylated Phenacetin + D-glucuronate in the cytosol. N-Hydroxylated Phenacetin Glucuronide beta-glucuronidase, encoded by 1154924.3.1127_56.peg.
- Water + O-Desmethylepigalantamine Glucuronide => D-glucuronate + O-Desmethylepigalantamine in the cytosol. O-Desmethylepigalantamine Glucuronide beta-glucuronidase, encoded by 1154924.3.1127_56.peg.
- Water + O-Desmethylgalantamine Glucuronide => D-glucuronate + O-Desmethylgalantamine in the cytosol. O-Desmethylgalantamine Glucuronide beta-glucuronidase, encoded by 1154924.3.1127_56.peg.
- Water + Etravarine Monohydroxylated Glucuronide (M7) => D-glucuronate + proton + Etravarine Monohydroxylated (M1, M2, M3) in the cytosol. Etravarine Monohydroxylated Glucuronide (M7) beta-glucuronidase, encoded by 1154924.3.1127_56.peg.
- Water + Phenobarbital O-Glucuronide => D-glucuronate + P-Hydroxyphenobarbital in the cytosol. Phenobarbital O-Glucuronide beta-glucuronidase, encoded by 1154924.3.1127_56.peg.
- Water + 3-(3-Hydroxyphenyl)Propionate Glucuronide => D-glucuronate + p-hydroxyphenylpropionic acid in the cytosol. 3-(3-Hydroxyphenyl)Propionate Glucuronide beta-glucuronidase, encoded by 1154924.3.1127_56.peg.
- Water + Phenacetin Glucuronide => N-Hydroxylated Phenacetin + D-glucuronate in the cytosol. Phenacetin Glucuronide beta-glucuronidase, encoded by 1154924.3.1127_56.peg.
- Water + Probenecid Acyl Beta-D-Glucuronide => D-glucuronate + proton + Probenecid in the cytosol. Probenecid Acyl Beta-D-Glucuronide beta-glucuronidase, encoded by 1154924.3.1127_56.peg.
- Water + Prontosil Glucuronide => D-glucuronate + Prontosil in the cytosol. Prontosil Glucuronide beta-glucuronidase, encoded by 1154924.3.1127_56.peg.
- Water + Propranolol Glucuronide => D-glucuronate + Propranolol in the cytosol. Propranolol Glucuronide beta-glucuronidase, encoded by 1154924.3.1127_56.peg.
- Water + Paroxetine Mii Glucuronide => D-glucuronate + proton + Paroxetine Mii in the cytosol. Paroxetine Mii Glucuronide beta-glucuronidase, encoded by 1154924.3.1127_56.peg.
- Water + Paroxetine Mi Glucuronide => D-glucuronate + proton + Paroxetine Mi in the cytosol. Paroxetine Mi Glucuronide beta-glucuronidase, encoded by 1154924.3.1127_56.peg.
- 2 Water + pitavastatin-glucuronide => 2 D-glucuronate + 2 proton + pitavastatin in the cytosol. pitavastatin-glucuronide beta-glucuronidase, encoded by 1154924.3.1127_56.peg.
- Water + pravastatin glucuronide => D-glucuronate + pravastatin in the cytosol. pravastatin glucuronide beta-glucuronidase, encoded by 1154924.3.1127_56.peg.
- Water + Lactam N-Glucuronide Of R406 => D-glucuronate + proton + R406 in the cytosol. Lactam N-Glucuronide Of R406 beta-glucuronidase, encoded by 1154924.3.1127_56.peg.
- Water + Glucuronide R529 => D-glucuronate + proton + R529 in the cytosol. Glucuronide R529 beta-glucuronidase, encoded by 1154924.3.1127_56.peg.
- Water + regorafenib-N-ß-glucuronide => D-glucuronate + proton + Regorafenib in the cytosol. Regorafenib-glucuronide beta-glucuronidase, encoded by 1154924.3.1127_56.peg.
- Water + Repaglinide Acyl-Beta-D-Glucuronide => D-glucuronate + proton + Repaglinide in the cytosol. Repaglinide Acyl-Beta-D-Glucuronide beta-glucuronidase, encoded by 1154924.3.1127_56.peg.
- Water + SKF 104557 Carbamyl Glucuronide => Carbon dioxide + D-glucuronate + proton + SKF 104557 (N-Despropyl Ropinirole) in the cytosol. SKF 104557 Carbamyl Glucuronide beta-glucuronidase, encoded by 1154924.3.1127_56.peg.
- Water + SKF 96990 Glucuronide => D-glucuronate + SKF 96990 in the cytosol. SKF 96990 Glucuronide beta-glucuronidase, encoded by 1154924.3.1127_56.peg.
- Water + SKF 89124 Glucuronide => D-glucuronate + Hydroxy Ropinirole in the cytosol. SKF 89124 Glucuronide beta-glucuronidase, encoded by 1154924.3.1127_56.peg.
- 2 Water + rosuvastatin-glucuronide => 2 D-glucuronate + 2 proton + rosuvastatin in the cytosol. rosuvastatin-glucuronide beta-glucuronidase, encoded by 1154924.3.1127_56.peg.
- R-6-Hydroxywarfarin Glucuronate + Water => R-6-Hydroxywarfarin + D-glucuronate + 2 proton in the cytosol. R-6-Hydroxywarfarin Glucuronate beta-glucuronidase, encoded by 1154924.3.1127_56.peg.
- R-7-Hydroxy Warfarin Glucuronate + Water => R-7-Hydroxywarfarin + D-glucuronate + 2 proton in the cytosol. R-7-Hydroxy Warfarin Glucuronate beta-glucuronidase, encoded by 1154924.3.1127_56.peg.
- R-8-Hydroxywarfarin Glucuronate + Water => R-8-Hydroxywarfarin + D-glucuronate + 2 proton in the cytosol. R-8-Hydroxywarfarin Glucuronate beta-glucuronidase, encoded by 1154924.3.1127_56.peg.
- Water + SCH 488128 => Ezetimibe + D-glucuronate in the cytosol. SCH 488128 beta-glucuronidase, encoded by 1154924.3.1127_56.peg.
- Water + SCH 57871 Glucuronide => D-glucuronate + SCH 57871 in the cytosol. SCH 57871 Glucuronide beta-glucuronidase, encoded by 1154924.3.1127_56.peg.
- Water + Nw 1689 Acyl Glucuronide => D-glucuronate + proton + Nw 1689 (N-Dealkylated Safinamide) in the cytosol. Nw 1689 Acyl Glucuronide beta-glucuronidase, encoded by 1154924.3.1127_56.peg.
- Water + Sulfathiazole Glucuronide => D-glucuronate + Sulfathiazole in the cytosol. Sulfathiazole Glucuronide beta-glucuronidase, encoded by 1154924.3.1127_56.peg.
- Water + simvastatin-acyl-glucuronide => D-glucuronate + proton + simvastatin dihydroxy acid form in the cytosol. simvastatin-acyl-glucuronide beta-glucuronidase, encoded by 1154924.3.1127_56.peg.
- Water + 2-Sulfamoylacetylphenol Glucuronide => D-glucuronate + proton + 2-Sulfamoylacetylphenol in the cytosol. 2-Sulfamoylacetylphenol Glucuronide beta-glucuronidase, encoded by 1154924.3.1127_56.peg.
- Water + SN38 glucuronide => D-glucuronate + proton + SN-38 in the cytosol. SN38 glucuronide beta-glucuronidase, encoded by 1154924.3.1127_56.peg.
- Water + Sulfinpyrazone Glucuronide => D-glucuronate + Sulfinpyrazone in the cytosol. Sulfinpyrazone Glucuronide beta-glucuronidase, encoded by 1154924.3.1127_56.peg.
- Water + Sulfinpyrazone Sulfone Glucuronide => D-glucuronate + Sulfinpyrazone Sulfone in the cytosol. Sulfinpyrazone Sulfone Glucuronide beta-glucuronidase, encoded by 1154924.3.1127_56.peg.
- Water + Sitagliptin M3 (Ether Glucuronide Conjugate Of A Hydroxylated Derivative) => D-glucuronate + Sitagliptin in the cytosol. Sitagliptin M3 (Ether Glucuronide Conjugate Of A Hydroxylated Derivative) beta-glucuronidase, encoded by 1154924.3.1127_56.peg.
- Water + proton + Sitagliptin M4 (N-Carbomyl Glucuronide Conjugate) => Carbon dioxide + D-glucuronate + Sitagliptin in the cytosol. Sitagliptin M4 (N-Carbomyl Glucuronide Conjugate) beta-glucuronidase, encoded by 1154924.3.1127_56.peg.
- S-4-Hydroxywarfarin Glucuronate + Water => S-4-Hydroxywarfarin + D-glucuronate + 2 proton in the cytosol. S-4-Hydroxywarfarin Glucuronate beta-glucuronidase, encoded by 1154924.3.1127_56.peg.
- S-6-Hydroxywarfarin Glucuronate + Water => S-6-Hydroxywarfarin + D-glucuronate + 2 proton in the cytosol. S-6-Hydroxywarfarin Glucuronate beta-glucuronidase, encoded by 1154924.3.1127_56.peg.
- Water + N-(2-Methyl-3-Chlorophenyl)-Anthranilic Acid => D-glucuronate + proton + Tolfenamic Acid in the cytosol. N-(2-Methyl-3-Chlorophenyl)-Anthranilic Acid beta-glucuronidase, encoded by 1154924.3.1127_56.peg.
- Water + Troglitazone Glucuronide => D-glucuronate + Troglitazone in the cytosol. Troglitazone Glucuronide beta-glucuronidase, encoded by 1154924.3.1127_56.peg.
- Water + N-(2-Hydroxymethyl-3-Chlorophenyl)-Anthranilic Acid => D-glucuronate + proton + Tolfenamic Acid 2 in the cytosol. N-(2-Hydroxymethyl-3-Chlorophenyl)-Anthranilic Acid beta-glucuronidase, encoded by 1154924.3.1127_56.peg.
- Water + N-(2-Hydroxymethyl-3-Chloro-4-Hydroxyphenyl)-Anthranilic Acid => D-glucuronate + proton + Tolfenamic Acid 2A in the cytosol. N-(2-Hydroxymethyl-3-Chloro-4-Hydroxyphenyl)-Anthranilic Acid beta-glucuronidase, encoded by 1154924.3.1127_56.peg.
- Water + N-(2-Formyl-3-Chlorophenyl) Anthranilic Acid => D-glucuronate + proton + Tolfenamic Acid 3 in the cytosol. N-(2-Formyl-3-Chlorophenyl) Anthranilic Acid beta-glucuronidase, encoded by 1154924.3.1127_56.peg.
- Water + Tolfenamic Acid M4A => D-glucuronate + proton + Tolfenamic Acid 1A in the cytosol. Tolfenamic Acid M4A beta-glucuronidase, encoded by 1154924.3.1127_56.peg.
- Water + N-(2-Methyl-3- Chloro-4-Hydroxyphenyl)-Anthranilic Acid => D-glucuronate + proton + Tolfenamic Acid 1A in the cytosol. N-(2-Methyl-3- Chloro-4-Hydroxyphenyl)-Anthranilic Acid beta-glucuronidase, encoded by 1154924.3.1127_56.peg.
- Water + Tolfenamic Acid M5A => D-glucuronate + Tolfenamic Acid 1B in the cytosol. Tolfenamic Acid M5A beta-glucuronidase, encoded by 1154924.3.1127_56.peg.
- Water + Tolfenamic Acid M5B => D-glucuronate + N-(2-Methyl-3-Chloro-5-Hydroxyphenyl)-Anthranilic Acid in the cytosol. Tolfenamic Acid M5B beta-glucuronidase, encoded by 1154924.3.1127_56.peg.
- Water + N-(2-Methyl-3-Chloro-5-Hydroxyphenyl)-Anthranilic Acid => D-glucuronate + proton + Tolfenamic Acid 1B in the cytosol. N-(2-Methyl-3-Chloro-5-Hydroxyphenyl)-Anthranilic Acid beta-glucuronidase, encoded by 1154924.3.1127_56.peg.
- Water + N-(2-Carboxy-3-Chlorophenyl)-Anthranilic Acid => D-glucuronate + proton + Tolfenamic Acid 4 in the cytosol. N-(2-Carboxy-3-Chlorophenyl)-Anthranilic Acid beta-glucuronidase, encoded by 1154924.3.1127_56.peg.
- Water + N-(2-Methyl-3-Chloro-4-Metoxyphenyl)-Anthranilic Acid => D-glucuronate + proton + Tolfenamic Acid 1X in the cytosol. N-(2-Methyl-3-Chloro-4-Metoxyphenyl)-Anthranilic Acid beta-glucuronidase, encoded by 1154924.3.1127_56.peg.
- Water + Telmisartan Glucuronide => D-glucuronate + proton + Telmisartan in the cytosol. Telmisartan Glucuronide beta-glucuronidase, encoded by 1154924.3.1127_56.peg.
- Water + Tolcapone N-Acetyl Amino Glucuronide => D-glucuronate + Tolcapone N-Acetyl Amino Metabolite in the cytosol. Tolcapone N-Acetyl Amino Glucuronide beta-glucuronidase, encoded by 1154924.3.1127_56.peg.
- Water + Tolcapone Amine Glucuronide => D-glucuronate + Tolcapone Amine Derivative in the cytosol. Tolcapone Amine Glucuronide beta-glucuronidase, encoded by 1154924.3.1127_56.peg.
- Water + Tolcapone 3-Beta-D-Glucuronide => D-glucuronate + Tolcapone in the cytosol. Tolcapone 3-Beta-D-Glucuronide beta-glucuronidase, encoded by 1154924.3.1127_56.peg.
- Water + Tempol 1-O-Glucuronide And 4-O-Glucoside => D-glucuronate + proton + Tempol 4-O-Glucoside in the cytosol. Tempol 1-O-Glucuronide And 4-O-Glucoside beta-glucuronidase, encoded by 1154924.3.1127_56.peg.
- Water + Tempol 4-O-Glucuronide => D-glucuronate + proton + Tempol Hydroxylamine in the cytosol. Tempol 4-O-Glucuronide beta-glucuronidase, encoded by 1154924.3.1127_56.peg.
- Water + thiomethyl-sulphoxide-acetaminophen-glucuronide => D-glucuronate + thiomethyl-sulphoxide-conjugate-acetaminophen in the cytosol. thiomethyl-sulphoxide-acetaminophen-glucuronide beta-glucuronidase, encoded by 1154924.3.1127_56.peg.
- 2 S-Adenosyl-L-homocysteine + Eltrombopag M3 (Glucuronide Conjugate) + 4 proton + 2 Nicotinamide adenine dinucleotide - reduced => 2 S-Adenosyl-L-methionine + D-glucuronate + 2 Nicotinamide adenine dinucleotide + Sb-611855 (Intermediate Of M3) in the cytosol. Eltrombopag M3 (Glucuronide Conjugate) beta-glucuronidase, encoded by 1154924.3.1127_56.peg.
- S-Adenosyl-L-methionine + glucuronide-conjugate of 3-methoxy-acetaminophen + Water => 3-methoxy-acetaminophen + S-Adenosyl-L-homocysteine + D-glucuronate + proton in the cytosol. glucuronide-conjugate of 3-methoxy-acetaminophen beta-glucuronidase, encoded by 1154924.3.1127_56.peg.

Genes: 1154924.3.1127_56.peg, 1154924.3.1416.peg, 1154924.3.175.peg, 1154924.3.851.peg